Pseudomonas_E_yamanorum_MAG_02__testmultiplegenomes_RAST_fbamodel_SEED_model (TheMEMOLab/SalmonMicrobialGenomeAtlas_SMGA): Peptidoglycan biosynthesis
Organism: an organism or community that the file does not name
4 reactions and 2 genes.
The model file names no subsystems; reactions are grouped by the subsystem or pathway that their identifiers have in BiGG, VMH, KEGG or MetaCyc, so a group may be only a fragment of its pathway.

reaction | equation | compartment | EC | gene rule | PMID
Undecaprenyl diphospho N acetylmuramoyl N acetylglucosamine L alanyl gamma D glutamyl L lysyl D alanyl D alanine ammonia ligase ADP forming | ATP + NH3 + Undecaprenyl-diphospho-N-acetylmuramoyl-(N-acetylglucosamine)-L-alanyl-gamma-D-glutamyl-L-lysyl-D-alanyl-D-alanine -> ADP + Phosphate + H+ + Undecaprenyl-diphospho-N-acetylmuramoyl-(N-acetylglucosamine)-L-alanyl-D-isoglutaminyl-L-lysyl-D-alanyl-D-alanine | cytosol_0 | 6.3.5.- | Pseudomonas_E_yamanorum_MAG_02__testmultiplegenomes.RAST.CDS.2207 | -
Undecaprenyl-diphosphate phosphohydrolase | H2O + Bactoprenyl diphosphate -> Phosphate + 2 H+ + Undecaprenylphosphate | cytosol_0 | 3.6.1.27 | Pseudomonas_E_yamanorum_MAG_02__testmultiplegenomes.RAST.CDS.2878 | -
UDP N acetylmuramoyl L alanyl gamma D glutamyl meso 2 6 diaminopimeloyl D alanyl D alanine undecaprenyl phosphate phospho N acetylmuramoyl pentapeptide transferase | UDP-N-acetylmuramoyl-L-alanyl-D-glutamyl-6-carboxy-L-lysyl-D-alanyl- D-alanine + Undecaprenylphosphate -> Undecaprenyl-diphospho-N-acetylmuramoyl-L-alanyl-D-glutamyl-meso-2-6-diaminopimeloyl-D-alanyl-D-alanine + UMP | cytosol_0 | 2.7.8.13 | unknown gene | -
UDP N acetyl D glucosamine undecaprenyl diphospho N acetylmuramoyl L alanyl gamma D glutamyl meso 2 6 diaminopimeloyl D alanyl D alanine 4 beta N acetylglucosaminlytransferase | UDP-N-acetylglucosamine + Undecaprenyl-diphospho-N-acetylmuramoyl-L-alanyl-D-glutamyl-meso-2-6-diaminopimeloyl-D-alanyl-D-alanine -> UDP + Undecaprenyl-diphospho-N-acetylmuramoyl--N-acetylglucosamine-L-ala-D-glu-meso-2-6-diaminopimeloyl-D-ala-D-ala | cytosol_0 | 2.4.1.227 | unknown gene | -

Genes: Pseudomonas_E_yamanorum_MAG_02__testmultiplegenomes.RAST.CDS.2207, Pseudomonas_E_yamanorum_MAG_02__testmultiplegenomes.RAST.CDS.2878